ecoli_k12 (kshitijtandon/fisabio-gapseq-workshop): guanosine ribonucleotides de novo biosynthesis
Organism: an organism or community that the file does not name
19 reactions and 4 genes.

1. ATP:2'-deoxy-5-hydroxymethylcytidine-5'-diphosphate phosphotransferase (rxn00107_c0), EC 2.7.4.6
   ATP + 2'-Deoxy-5-hydroxymethylcytidine-5'-diphosphate <-> ADP + 2'-Deoxy-5-hydroxymethylcytidine-5'-triphosphate  (cytosol)
   Genes: NP_417013.1

2. ATP:UDP phosphotransferase (rxn00117_c0), EC 2.7.4.6
   ATP + UDP <-> ADP + UTP  (cytosol)
   Genes: NP_417013.1

3. ATP:GDP phosphotransferase (rxn00237_c0), EC 2.7.4.6
   ATP + GDP <-> ADP + GTP  (cytosol)
   Genes: NP_417013.1

4. ATP:nucleoside-diphosphate phosphotransferase (rxn00238_c0), EC 2.7.4.6
   ATP + NDP <-> ADP + NTP  (cytosol)
   Genes: NP_417013.1

5. ATP:CDP phosphotransferase (rxn00409_c0), EC 2.7.4.6
   ATP + CDP <-> ADP + CTP  (cytosol)
   Genes: NP_417013.1

6. ATP:IDP phosphotransferase (rxn00515_c0), EC 2.7.4.6
   ATP + IDP <-> ADP + ITP  (cytosol)
   Genes: NP_417013.1

7. IMP:NAD+ oxidoreductase (rxn00834_c0), EC 1.1.1.205, 1.2.1.14
   H2O + NAD + IMP <-> H+ + NADH + XMP  (cytosol)
   Genes: NP_417003.1

8. Xanthosine-5'-phosphate:ammonia ligase (AMP-forming) (rxn00916_c0), EC 6.3.5.2, 6.3.4.1
   NH3 + ATP + XMP -> PPi + 3 H+ + AMP + GMP  (cytosol)
   Genes: NP_417002.1

9. ATP:GMP phosphotransferase (rxn00239_c0), EC 2.7.4.8
   H+ + ATP + GMP <-> ADP + GDP  (cytosol)
   Genes: NP_418105.1

10. Xanthosine-5'-phosphate:L-glutamine amido-ligase (AMP-forming) (rxn00917_c0), EC 6.3.5.2, 6.3.4.1
   H2O + ATP + L-Glutamine + XMP -> PPi + 3 H+ + AMP + L-Glutamate + GMP  (cytosol)
   Genes: NP_417002.1

11. ATP:dADP phosphotransferase (rxn00839_c0), EC 2.7.4.6
   ATP + dADP <-> ADP + dATP  (cytosol)
   Genes: NP_417013.1

12. ATP:(d)GMP phosphotransferase (rxn01509_c0), EC 2.7.4.13, 2.7.4.12
   H+ + ATP + dGMP <-> ADP + dGDP  (cytosol)
   Genes: NP_418105.1

13. ATP:dGDP phosphotransferase (rxn01353_c0), EC 2.7.4.6
   ATP + dGDP <-> ADP + dGTP  (cytosol)
   Genes: NP_417013.1

14. ATP:dTDP phosphotransferase (rxn01512_c0), EC 2.7.4.6
   ATP + dTDP <-> ADP + TTP  (cytosol)
   Genes: NP_417013.1

15. ATP:dCDP phosphotransferase (rxn01673_c0), EC 2.7.4.6
   ATP + dCDP <-> ADP + dCTP  (cytosol)
   Genes: NP_417013.1

16. ATP:dUDP phosphotransferase (rxn01678_c0), EC 2.7.4.6
   ATP + dUDP <-> ADP + dUTP  (cytosol)
   Genes: NP_417013.1

17. ATP:dIDP phosphotransferase (rxn02517_c0), EC 2.7.4.6
   ATP + dIDP <-> ADP + dITP  (cytosol)
   Genes: NP_417013.1

18. 6-thioinosine 5'-monophosphate:NAD+ oxidoreductase (rxn11768_c0), EC 1.1.1.205, 1.2.1.14
   H2O + NAD + 6-Thioinosine 5'-monophosphate <-> H+ + NADH + 6-Thioxanthine 5'-monophosphate  (cytosol)
   Genes: NP_417003.1

19. 6-thioxanthine 5'-monophosphate:L-glutamine amido-ligase (AMP-forming) (rxn11772_c0), EC 6.3.5.2, 6.3.4.1
   H2O + ATP + L-Glutamine + 6-Thioxanthine 5'-monophosphate -> PPi + 3 H+ + AMP + L-Glutamate + 6-Thioguanosine monophosphate  (cytosol)
   Genes: NP_417002.1

Genes: NP_417013.1, NP_418105.1, NP_417003.1, NP_417002.1